Glycerolipid metabolism in Bacillus anthracis str. Ames
Subsystem of KBase model GCF_000007845.1, a genome-scale metabolic model of Bacillus anthracis str. Ames. It holds 4 reactions and 7 genes.
The model file names no subsystems; reactions are grouped by the subsystem or pathway that their identifiers have in BiGG, VMH, KEGG or MetaCyc, so a group may be only a fragment of its pathway.

- ATP + Glycerol <-> ADP + H+ + Glycerol-3-phosphate in the cytosol. ATP:glycerol 3-phosphotransferase (EC 2.7.1.30), encoded by BA_1026. KEGG R00847.
- NAD + Glycerol <-> NADH + H+ + D-Glyceraldehyde in the cytosol. Glycerol:NAD+ oxidoreductase (EC 1.1.1.-, 1.1.1.1, 1.1.1.21), encoded by BA_2267 and BA_4599 and BA_2647. KEGG R01036.
- H2O + NAD + D-Glyceraldehyde -> NADH + 2 H+ + Glycerate in the cytosol. D-Glyceraldehyde:NAD+ oxidoreductase (EC 1.2.1.3), encoded by BA_1296 and BA_3609. KEGG R01752.
- ATP + Glycerone <-> ADP + H+ + Glycerone-phosphate in the cytosol. ATP:glycerone phosphotransferase (EC 2.7.1.29), encoded by BA_0965. KEGG R01011.